AGORA2 Staphylococcus aureus M1109: Transport, extracellular (part 1 of 2)
Organism: Staphylococcus aureus M1109
190 reactions and 146 genes.

reaction | equation | compartment | EC | gene rule | PMID
2OBUTt2r: 2-Oxobutanoate transport via proton symport, reversible | 2-Oxobutanoate [extracellular space] + proton [extracellular space] <=> 2-Oxobutanoate [cytosol] + proton [cytosol] | several | - | - | -
ACALDt: Acetaldehyde Reversible Transport | Acetaldehyde [extracellular space] <=> Acetaldehyde [cytosol] | several | - | - | -
ACGApts: N-Acetyl-D-glucosamine transport via PEP:Pyr PTS | N-acetyl-D-glucosamine [extracellular space] + Phosphoenolpyruvate [cytosol] => N-acetyl-D-glucosamine 6-phosphate(2-) [cytosol] + Pyruvate [cytosol] | several | 2.7.1.69 | unknown gene and WW5_RS17775 and (WW5_RS13845 or WW5_RS07450) and (WW5_RS07450 or WW5_RS13845) | -
ACNAMabc: N-acetylneuraminic acid uptake via ABC transporter | N-acetylneuraminate [extracellular space] + ATP [cytosol] + Water [cytosol] => N-acetylneuraminate [cytosol] + ADP [cytosol] + proton [cytosol] + hydrogenphosphate [cytosol] | several | - | - | -
ACTNdiff: R acetoin diffusion | (R)-Acetoin [extracellular space] <=> (R)-Acetoin [cytosol] | several | - | - | -
ACtr: acetate transporter | Acetate [extracellular space] <=> Acetate [cytosol] | several | - | - | -
ADNCNT3tc: Adenosine Transport Cnt3 | Adenosine [extracellular space] + proton [extracellular space] <=> Adenosine [cytosol] + proton [cytosol] | several | - | WW5_RS15060 | -
AKGt2r: 2-oxoglutarate reversible transport via symport | 2-Oxoglutarate [extracellular space] + proton [extracellular space] <=> 2-Oxoglutarate [cytosol] + proton [cytosol] | several | - | WW5_RS12490 | -
ALAASPabc: L-alanyl-L-aspartate transport via ABC system | L-alanyl-L-aspartate [extracellular space] + ATP [cytosol] + Water [cytosol] => ADP [cytosol] + L-alanyl-L-aspartate [cytosol] + proton [cytosol] + hydrogenphosphate [cytosol] | several | - | (WW5_RS17315 or WW5_RS17335) or (WW5_RS17345 or WW5_RS17305) or (WW5_RS17330 or WW5_RS17310) or WW5_RS11370 or (WW5_RS13705 or WW5_RS17320 or WW5_RS17325) | -
ALAGLNabc: L-alanyl-L-glutamine transport via ABC system | L-alanyl-L-glutamine [extracellular space] + ATP [cytosol] + Water [cytosol] => ADP [cytosol] + L-alanyl-L-glutamine [cytosol] + proton [cytosol] + hydrogenphosphate [cytosol] | several | - | (WW5_RS17335 or WW5_RS17315) or (WW5_RS17305 or WW5_RS17345) or (WW5_RS17330 or WW5_RS17310) or WW5_RS11370 or (WW5_RS13705 or WW5_RS17320 or WW5_RS17325) | -
ALAGLUabc: L-alanyl-L-glutamate transport via ABC system | L-alanyl-L-glutamate [extracellular space] + ATP [cytosol] + Water [cytosol] => ADP [cytosol] + L-alanyl-L-glutamate [cytosol] + proton [cytosol] + hydrogenphosphate [cytosol] | several | - | (WW5_RS17315 or WW5_RS17335) or (WW5_RS17345 or WW5_RS17305) or (WW5_RS17310 or WW5_RS17330) or WW5_RS11370 or (WW5_RS17320 or WW5_RS13705 or WW5_RS17325) | -
ALAGLYabc: L-alanylglycine transport via ABC system | L-alanylglycine [extracellular space] + ATP [cytosol] + Water [cytosol] => ADP [cytosol] + L-alanylglycine [cytosol] + proton [cytosol] + hydrogenphosphate [cytosol] | several | - | (WW5_RS17335 or WW5_RS17315) or (WW5_RS17345 or WW5_RS17305) or (WW5_RS17330 or WW5_RS17310) or WW5_RS11370 or (WW5_RS17325 or WW5_RS13705 or WW5_RS17320) | -
ALAHISabc: L-alanyl-L-histidine transport via ABC system | L-alanyl-L-histidine [extracellular space] + ATP [cytosol] + Water [cytosol] => ADP [cytosol] + L-alanyl-L-histidine [cytosol] + proton [cytosol] + hydrogenphosphate [cytosol] | several | - | (WW5_RS17315 or WW5_RS17335) or (WW5_RS17345 or WW5_RS17305) or (WW5_RS17330 or WW5_RS17310) or WW5_RS11370 or (WW5_RS13705 or WW5_RS17320 or WW5_RS17325) | -
ALALEUabc: L-alanyl-L-leucine transport via ABC system | L-alanyl-L-leucine [extracellular space] + ATP [cytosol] + Water [cytosol] => ADP [cytosol] + L-alanyl-L-leucine [cytosol] + proton [cytosol] + hydrogenphosphate [cytosol] | several | - | (WW5_RS17335 or WW5_RS17315) or (WW5_RS17305 or WW5_RS17345) or (WW5_RS17330 or WW5_RS17310) or WW5_RS11370 or (WW5_RS17325 or WW5_RS17320 or WW5_RS13705) | -
ALAPAT4te: Transport of Alanine via Pat4 | L-alanine [extracellular space] <=> L-alanine [cytosol] | several | - | 1169265.3.376.peg or 1169265.3.2418.peg | -
ALATHRabc: L-alanyl-L-threonine transport via ABC system | L-alanyl-L-threonine [extracellular space] + ATP [cytosol] + Water [cytosol] => ADP [cytosol] + L-alanyl-L-threonine [cytosol] + proton [cytosol] + hydrogenphosphate [cytosol] | several | - | (WW5_RS17315 or WW5_RS17335) or (WW5_RS17305 or WW5_RS17345) or (WW5_RS17310 or WW5_RS17330) or WW5_RS11370 or (WW5_RS17325 or WW5_RS17320 or WW5_RS13705) | -
ALAt2: L-alanine transport in via proton symport | L-alanine [extracellular space] + proton [extracellular space] => L-alanine [cytosol] + proton [cytosol] | several | - | WW5_RS05670 | -
ALAt4: Alanine-Sodium Symporter | L-alanine [extracellular space] + Sodium [extracellular space] => L-alanine [cytosol] + Sodium [cytosol] | several | - | WW5_RS17430 | -
ARBTpts: arbutin transport via PEP:Pyr PTS | Arbutin [extracellular space] + Phosphoenolpyruvate [cytosol] => Arbutin 6-phosphate [cytosol] + Pyruvate [cytosol] | several | - | unknown genes and WW5_RS17775 and unknown genes | -
ARBabc: L-arabinose transport via ABC system | L-arabinose [extracellular space] + ATP [cytosol] + Water [cytosol] => ADP [cytosol] + L-arabinose [cytosol] + proton [cytosol] + hydrogenphosphate [cytosol] | several | 3.6.3.17 | WW5_RS13590 | -
ARGabc: L-arginine transport via ABC system | L-arginine [extracellular space] + ATP [cytosol] + Water [cytosol] => ADP [cytosol] + L-arginine [cytosol] + proton [cytosol] + hydrogenphosphate [cytosol] | several | 3.6.3.21 | 1169265.3.2576_30.peg | -
r1667: Y+Lat2 Utilized Transport | L-arginine [extracellular space] + Ornithine [cytosol] <=> L-arginine [cytosol] + Ornithine [extracellular space] | several | - | 1169265.3.1833.peg or 1169265.3.566.peg or 1169265.3.709.peg | -
ARSENBabc: arsenobetaine transport in via ABC system | Arsenobetaine [extracellular space] + ATP [cytosol] + Water [cytosol] => ADP [cytosol] + Arsenobetaine [cytosol] + proton [cytosol] + hydrogenphosphate [cytosol] | several | - | unknown gene and WW5_RS16050 and unknown gene | -
ARSENBt2: arsenobetaine transport in via proton symport | Arsenobetaine [extracellular space] + proton [extracellular space] <=> Arsenobetaine [cytosol] + proton [cytosol] | several | - | WW5_RS05635 or WW5_RS10010 | -
ASO3t: arsenite transport via diffusion | arsenite [extracellular space] <=> arsenite [cytosol] | several | - | WW5_RS07675 | -
ASO4t: Arsenate transport via permease | arsenate [extracellular space] <=> arsenate [cytosol] | several | - | WW5_RS07675 | -
ASPt2r: L-aspartate reversible transport via proton symport | L-aspartate [extracellular space] + proton [extracellular space] <=> L-aspartate [cytosol] + proton [cytosol] | several | - | WW5_RS10960 | -
BTNabc: Biotin transport via ABC system | ATP [cytosol] + Biotin [extracellular space] + Water [cytosol] => ADP [cytosol] + Biotin [cytosol] + proton [cytosol] + hydrogenphosphate [cytosol] | several | - | - | -
BZAMt2r: Benzamide transport via proton symport | Benzamide [extracellular space] + proton [extracellular space] <=> Benzamide [cytosol] + proton [cytosol] | several | - | - | -
BZte: beta-glucuronidase reaction product export Benzoate | benzoate [cytosol] => benzoate [extracellular space] | several | - | - | -
CAt4i: Calcium transport via proton antiport, irreversible | calcium(2+) [extracellular space] + proton [cytosol] => calcium(2+) [cytosol] + proton [extracellular space] | several | - | - | -
CD2abc1: cadmium transport out via ABC system | ATP [cytosol] + Cadmium [cytosol] + Water [cytosol] => ADP [cytosol] + Cadmium [extracellular space] + proton [cytosol] + hydrogenphosphate [cytosol] | several | 3.6.3.3, 3.6.3.46 | WW5_RS11815 | -
CGLYabc: L-cysteinylglycine transport via ABC system | ATP [cytosol] + L-cysteinylglycine [extracellular space] + Water [cytosol] => ADP [cytosol] + L-cysteinylglycine [cytosol] + proton [cytosol] + hydrogenphosphate [cytosol] | several | - | (WW5_RS17315 or WW5_RS17335) or (WW5_RS17305 or WW5_RS17345) or (WW5_RS17310 or WW5_RS17330) or WW5_RS11370 or (WW5_RS17325 or WW5_RS13705 or WW5_RS17320) | -
CHLabc: choline transport via ABC system | ATP [cytosol] + Choline [extracellular space] + Water [cytosol] => ADP [cytosol] + Choline [cytosol] + proton [cytosol] + hydrogenphosphate [cytosol] | several | - | (WW5_RS11265 and WW5_RS11280 and WW5_RS11270 and WW5_RS11275) or WW5_RS16055 | -
CHLt2r: choline transport via proton symport, reversible | Choline [extracellular space] + proton [extracellular space] <=> Choline [cytosol] + proton [cytosol] | several | - | WW5_RS12095 | -
CHOLabc: Choline ABC transport | ATP [cytosol] + Choline sulfate [extracellular space] + Water [cytosol] => ADP [cytosol] + Choline sulfate [cytosol] + proton [cytosol] + hydrogenphosphate [cytosol] | several | - | WW5_RS11270 and WW5_RS11275 and WW5_RS11280 and WW5_RS11265 | -
CO2t: CO2 Transporter via Diffusion | Carbon dioxide [extracellular space] <=> Carbon dioxide [cytosol] | several | - | - | -
COBALTt5: cobalt transport in/out via permease (no H+) | Co2+ [cytosol] <=> Co2+ [extracellular space] | several | - | WW5_RS10780 or WW5_RS10930 | -
CRNabc: L-carnitine transport via ABC system | ATP [cytosol] + L-Carnitine [extracellular space] + Water [cytosol] => ADP [cytosol] + L-Carnitine [cytosol] + proton [cytosol] + hydrogenphosphate [cytosol] | several | - | WW5_RS11280 and WW5_RS11265 and WW5_RS11275 and WW5_RS11270 | -
CTBTabc: Crotono-betaine ABC transport | ATP [cytosol] + crotonobetaine [extracellular space] + Water [cytosol] => ADP [cytosol] + crotonobetaine [cytosol] + proton [cytosol] + hydrogenphosphate [cytosol] | several | - | unknown gene and WW5_RS16050 and unknown gene | -
CYSabc: L-cysteine transport via ABC system | ATP [cytosol] + L-cysteine [extracellular space] + Water [cytosol] => ADP [cytosol] + L-cysteine [cytosol] + proton [cytosol] + hydrogenphosphate [cytosol] | several | 3.6.3.21 | WW5_RS11110 | -
CYTDt2: cytidine transport in via proton symport | Cytidine [extracellular space] + proton [extracellular space] => Cytidine [cytosol] + proton [cytosol] | several | - | WW5_RS15060 | -
CYTDt4: Cytidine Transport in via Sodium Symport | Cytidine [extracellular space] + Sodium [extracellular space] => Cytidine [cytosol] + Sodium [cytosol] | several | - | WW5_RS14070 | -
DACTt3: diacetyl transport out via proton antiport | Diacetyl [cytosol] + proton [extracellular space] => Diacetyl [extracellular space] + proton [cytosol] | several | - | - | -
DADNt2r: deoxyadenosine transport in via proton symport reversible | 2-deoxyadenosine [extracellular space] + proton [extracellular space] <=> 2-deoxyadenosine [cytosol] + proton [cytosol] | several | - | WW5_RS15060 and unknown gene | -
DALAt2r: D-Alanine Transport via Proton Symport | D-alanine [extracellular space] + proton [extracellular space] <=> D-alanine [cytosol] + proton [cytosol] | several | - | (WW5_RS11230 or WW5_RS07305) or WW5_RS05670 or (unknown gene and (WW5_RS11230 or WW5_RS07305)) | -
DCYTt2r: deoxycytidine transport in via proton symport reversible | Deoxycytidine [extracellular space] + proton [extracellular space] <=> Deoxycytidine [cytosol] + proton [cytosol] | several | - | WW5_RS15060 | -
DFDCYTDabc: Gemcitabine (2,2-difluorodeoxycytidine) Purine nucleoside ABC transporter | ATP [cytosol] + Gemcitabine [extracellular space] + Water [cytosol] => ADP [cytosol] + Gemcitabine [cytosol] + proton [cytosol] + hydrogenphosphate [cytosol] | several | - | - | -
DFDURIte: 2,2-Difluorodeoxyuridine export | 2,2-Difluorodeoxyuridine [cytosol] => 2,2-Difluorodeoxyuridine [extracellular space] | several | - | - | -
DGSNt2: deoxyguanosine transport in via proton symport | Deoxyguanosine [extracellular space] + proton [extracellular space] => Deoxyguanosine [cytosol] + proton [cytosol] | several | - | WW5_RS15060 | -
DINSt2: deoxyinosine transport in via proton symport | Deoxyinosine [extracellular space] + proton [extracellular space] => Deoxyinosine [cytosol] + proton [cytosol] | several | - | WW5_RS15060 | -
DRIBabc: Deoxyribose transport via ABC system | ATP [cytosol] + 2-deoxy-D-ribose [extracellular space] + Water [cytosol] => ADP [cytosol] + 2-deoxy-D-ribose [cytosol] + proton [cytosol] + hydrogenphosphate [cytosol] | several | - | unknown genes and WW5_RS13860 and unknown gene | -
DSERt2r: d_Serine transport via proton symport | proton [extracellular space] + D-serine [extracellular space] <=> proton [cytosol] + D-serine [cytosol] | several | - | WW5_RS11230 or WW5_RS07305 | -
DURIt2: deoxyuridine transport in via proton symport | Deoxyuridine [extracellular space] + proton [extracellular space] => Deoxyuridine [cytosol] + proton [cytosol] | several | - | WW5_RS15060 | -
D_LACt2: D-Lactate Transport via Proton Symport | proton [extracellular space] + D-lactate [extracellular space] <=> proton [cytosol] + D-lactate [cytosol] | several | - | - | -
ETOHt2r: ethanol reversible transport via proton symport | Ethanol [extracellular space] + proton [extracellular space] <=> Ethanol [cytosol] + proton [cytosol] | several | - | - | -
F1PPt: Fucose 1-phosphate transport via phosphate antiport | L-Fucose 1-phosphate [extracellular space] + 2 hydrogenphosphate [cytosol] <=> L-Fucose 1-phosphate [cytosol] + 2 hydrogenphosphate [extracellular space] | several | - | WW5_RS13630 | -
FE2abc: iron (II) transport via ABC system | ATP [cytosol] + Fe2+ [extracellular space] + Water [cytosol] => ADP [cytosol] + Fe2+ [cytosol] + proton [cytosol] + hydrogenphosphate [cytosol] | several | - | WW5_RS11940 or WW5_RS11780 | -
FE3abc: iron (III) transport via ABC system | ATP [cytosol] + Fe3+ [extracellular space] + Water [cytosol] => ADP [cytosol] + Fe3+ [cytosol] + proton [cytosol] + hydrogenphosphate [cytosol] | several | 3.6.3.30 | - | -
FE3t4: iron III transport | Fe3+ [extracellular space] => Fe3+ [cytosol] | several | - | WW5_RS14220 and WW5_RS14215 | -
FECRMabc: Ferrichrome transport via ABC module | ATP [cytosol] + Ferrichrome [extracellular space] + Water [cytosol] => ADP [cytosol] + Ferrichrome [cytosol] + proton [cytosol] + hydrogenphosphate [cytosol] | several | - | (WW5_RS16120 and (WW5_RS16105 or WW5_RS16110) and WW5_RS16115) or unknown genes and WW5_RS15685 and unknown gene) or (WW5_RS09960 and WW5_RS09965) or (WW5_RS13105 or WW5_RS09970 or WW5_RS17550) | -
FEDCabc: iron (III) dicitrate transport via ABC system | ATP [cytosol] + 2 Citrate [extracellular space] + Fe3+ [extracellular space] + Water [cytosol] => ADP [cytosol] + 2 Citrate [cytosol] + Fe3+ [cytosol] + proton [cytosol] + hydrogenphosphate [cytosol] | several | - | WW5_RS15500 | -
FOLABCCte: Folate Transport by ABCa11 | ATP [cytosol] + Folate [cytosol] + Water [cytosol] => ADP [cytosol] + Folate [extracellular space] + proton [cytosol] + hydrogenphosphate [cytosol] | several | - | 1169265.3.161_27.peg | -
FORt2r: formate transport in via proton symport | Formate [extracellular space] + proton [extracellular space] <=> Formate [cytosol] + proton [cytosol] | several | - | WW5_RS11055 or WW5_RS14030 | -
FRUpts: D-fructose transport via PEP:Pyr PTS | D-Fructose [extracellular space] + Phosphoenolpyruvate [cytosol] => D-Fructose 1-phosphate [cytosol] + Pyruvate [cytosol] | several | - | WW5_RS15945 and unknown gene and WW5_RS15945 and WW5_RS15945 and WW5_RS17775 | -
G6Pt6_2: Glucose-6-phosphate transport via phosphate antiport | D-Glucose 6-phosphate [extracellular space] + 2 hydrogenphosphate [cytosol] => D-Glucose 6-phosphate [cytosol] + 2 hydrogenphosphate [extracellular space] | several | - | WW5_RS13630 | -
GALTpts: Galactitol transport via PEP:Pyr PTS | galactitol [extracellular space] + Phosphoenolpyruvate [cytosol] => Galactitol 1-phosphate [cytosol] + Pyruvate [cytosol] | several | - | WW5_RS17775 and WW5_RS13755 and WW5_RS13750 and unknown gene and WW5_RS13745 | -
GALabc: D-galactose transport via ABC system | ATP [cytosol] + D-Galactose [extracellular space] + Water [cytosol] => ADP [cytosol] + D-Galactose [cytosol] + proton [cytosol] + hydrogenphosphate [cytosol] | several | 3.6.3.17 | - | -
GAMpts: D-glucosamine transport via PEP:Pyr PTS | D-Glucosamine [extracellular space] + Phosphoenolpyruvate [cytosol] => D-Glucosamine 6-phosphate [cytosol] + Pyruvate [cytosol] | several | - | unknown gene and WW5_RS17775 | -
GBBTNabc: gbbtn[c] ABC transport | ATP [cytosol] + gamma-butyrobetaine [extracellular space] + Water [cytosol] => ADP [cytosol] + gamma-butyrobetaine [cytosol] + proton [cytosol] + hydrogenphosphate [cytosol] | several | - | unknown gene and WW5_RS16050 and unknown gene | -
GLCNt2r: D-gluconate transport via proton symport, reversible | D-gluconate [extracellular space] + proton [extracellular space] <=> D-gluconate [cytosol] + proton [cytosol] | several | - | WW5_RS11550 | -
GLCabc: D-glucose transport via ABC system | ATP [cytosol] + D-glucose [extracellular space] + Water [cytosol] => ADP [cytosol] + D-glucose [cytosol] + proton [cytosol] + hydrogenphosphate [cytosol] | several | 3.6.3.17 | WW5_RS13590 | -
GLCpts: D-glucose transport via PEP:Pyr PTS | D-glucose [extracellular space] + Phosphoenolpyruvate [cytosol] => D-Glucose 6-phosphate [cytosol] + Pyruvate [cytosol] | several | - | ((WW5_RS11720 or WW5_RS13470) and (WW5_RS11720 or WW5_RS13470 or WW5_RS05990) and (WW5_RS11720 or WW5_RS13470)) or (unknown gene and (WW5_RS13470 or WW5_RS11720) and (WW5_RS13470 or WW5_RS11720) and (WW5_RS13470 or WW5_RS05990 or WW5_RS11720) and WW5_RS17775) or (WW5_RS13730 and WW5_RS13730) | -
GLNabc: L-glutamine transport via ABC system | ATP [cytosol] + L-glutamine [extracellular space] + Water [cytosol] => ADP [cytosol] + L-glutamine [cytosol] + proton [cytosol] + hydrogenphosphate [cytosol] | several | 3.6.3.21 | 1169265.3.2575_24.peg | -
GLUabc: L-glutamate transport via ABC system | ATP [cytosol] + L-glutamate [extracellular space] + Water [cytosol] => ADP [cytosol] + L-glutamate [cytosol] + proton [cytosol] + hydrogenphosphate [cytosol] | several | 3.6.3.21 | WW5_RS08120 | -
GLUt2r: L-glutamate transport via proton symport, reversible | L-glutamate [extracellular space] + proton [extracellular space] <=> L-glutamate [cytosol] + proton [cytosol] | several | - | WW5_RS10960 | -
GLYASNabc: Glycyl-L-asparagine transport via ABC system | ATP [cytosol] + Glycyl-L-asparagine [extracellular space] + Water [cytosol] => ADP [cytosol] + Glycyl-L-asparagine [cytosol] + proton [cytosol] + hydrogenphosphate [cytosol] | several | - | (WW5_RS17315 or WW5_RS17335) or (WW5_RS17305 or WW5_RS17345) or (WW5_RS17310 or WW5_RS17330) or WW5_RS11370 or (WW5_RS13705 or WW5_RS17320 or WW5_RS17325) | -
GLYASPabc: Glycyl-L-aspartate transport via ABC system | ATP [cytosol] + Glycyl-L-aspartate [extracellular space] + Water [cytosol] => ADP [cytosol] + Glycyl-L-aspartate [cytosol] + proton [cytosol] + hydrogenphosphate [cytosol] | several | - | (WW5_RS17335 or WW5_RS17315) or (WW5_RS17345 or WW5_RS17305) or (WW5_RS17330 or WW5_RS17310) or WW5_RS11370 or (WW5_RS17320 or WW5_RS13705 or WW5_RS17325) | -
GLYBabc: Glycine betaine transport via ABC system | ATP [cytosol] + glycine betaine [extracellular space] + Water [cytosol] => ADP [cytosol] + glycine betaine [cytosol] + proton [cytosol] + hydrogenphosphate [cytosol] | several | - | unknown genes and WW5_RS16050) or WW5_RS16050 | -
GLYBt2r: Glycine betaine transport via proton symport, reversible | glycine betaine [extracellular space] + proton [extracellular space] <=> glycine betaine [cytosol] + proton [cytosol] | several | - | WW5_RS05635 or WW5_RS10010 | -
GLYC3Pti: glycerol-3-phosphate transport in via proton symport irreversible | Glycerol 3-phosphate [extracellular space] + proton [extracellular space] => Glycerol 3-phosphate [cytosol] + proton [cytosol] | several | - | WW5_RS14185 | -
GLYCYSabc: Gly-Cys ABC transporter | ATP [cytosol] + Gly-Cys [extracellular space] + Water [cytosol] => ADP [cytosol] + Gly-Cys [cytosol] + proton [cytosol] + hydrogenphosphate [cytosol] | several | - | (WW5_RS17315 or WW5_RS17335) or (WW5_RS17345 or WW5_RS17305) or (WW5_RS17310 or WW5_RS17330) or WW5_RS11370 or (WW5_RS17325 or WW5_RS13705 or WW5_RS17320) | -
GLYCt: Glycerol Transport via Channel | Glycerol [cytosol] <=> Glycerol [extracellular space] | several | - | WW5_RS05380 | -
GLYGLNabc: Glycyl-L-glutamine transport via ABC system | ATP [cytosol] + Glycyl-L-glutamine [extracellular space] + Water [cytosol] => ADP [cytosol] + Glycyl-L-glutamine [cytosol] + proton [cytosol] + hydrogenphosphate [cytosol] | several | - | (WW5_RS17335 or WW5_RS17315) or (WW5_RS17345 or WW5_RS17305) or (WW5_RS17330 or WW5_RS17310) or WW5_RS11370 or (WW5_RS17325 or WW5_RS17320 or WW5_RS13705) | -
GLYGLUabc: Glycyl-L-glutamate transport via ABC system | ATP [cytosol] + Glycyl-L-glutamate [extracellular space] + Water [cytosol] => ADP [cytosol] + Glycyl-L-glutamate [cytosol] + proton [cytosol] + hydrogenphosphate [cytosol] | several | - | (WW5_RS17315 or WW5_RS17335) or (WW5_RS17305 or WW5_RS17345) or (WW5_RS17330 or WW5_RS17310) or WW5_RS11370 or (WW5_RS17325 or WW5_RS13705 or WW5_RS17320) | -
GLYLEUPEPT1tc: Transport of Glycylleucine by the Apical Pept1 Amino Acid Transporters | Glycylleucine [extracellular space] + proton [extracellular space] => Glycylleucine [cytosol] + proton [cytosol] | several | - | (WW5_RS17335 or WW5_RS17315) or (WW5_RS17345 or WW5_RS17305) or (WW5_RS17310 or WW5_RS17330) or WW5_RS11370 or (WW5_RS17325 or WW5_RS13705 or WW5_RS17320) | -
GLYMETabc: Glycyl-L-methionine transport via ABC system | ATP [cytosol] + Glycyl-L-methionine [extracellular space] + Water [cytosol] => ADP [cytosol] + Glycyl-L-methionine [cytosol] + proton [cytosol] + hydrogenphosphate [cytosol] | several | - | (WW5_RS17335 or WW5_RS17315) or (WW5_RS17305 or WW5_RS17345) or (WW5_RS17330 or WW5_RS17310) or WW5_RS11370 or (WW5_RS17325 or WW5_RS17320 or WW5_RS13705) | -
GLYPHEabc: Glycyl-L-phenylalanine transport via ABC system | ATP [cytosol] + Glycylphenylalanine [extracellular space] + Water [cytosol] => ADP [cytosol] + Glycylphenylalanine [cytosol] + proton [cytosol] + hydrogenphosphate [cytosol] | several | - | (WW5_RS17335 or WW5_RS17315) or (WW5_RS17305 or WW5_RS17345) or (WW5_RS17330 or WW5_RS17310) or WW5_RS11370 or (WW5_RS17325 or WW5_RS13705 or WW5_RS17320) | -